One subsystem of SRR9206349.asm1 (Gibbons-Lab/2021_microbiome_course_data), a genome-scale metabolic model of an organism or community that the file does not name: 10 reactions and 8 genes.
The model file names no subsystems; reactions are grouped by the subsystem or pathway that their identifiers have in BiGG, VMH, KEGG or MetaCyc, so a group may be only a fragment of its pathway.

- Aminoacetaldehyde C2H5NO + H2O + NAD+ → Glycine + 2 H+ + NADH in the cytosol. Aldehyde dehydrogenase  aminoacetaldehyde  NAD, no gene assigned.
- L-Arabinose + H+ + NADPH ⇌ L Arabinitol + NADP+ in the cytosol. Arabinose reductase (EC 1.1.1.2, 1.1.1.21), encoded by k141_174_26.
- D Galactarate → 5 Dehydro 4 deoxy D glucarate + H2O in the cytosol. Galactarate dehydratase (EC 4.2.1.42), encoded by k141_29_49.
- 5 Dehydro 4 deoxy D glucarate → 2 Hydroxy 3 oxopropanoate + Pyruvate in the cytosol. 5 dehydro 4 deoxyglucarate aldolase (EC 4.1.2.20), no gene assigned.
- (R)-Glycerate + NAD+ ⇌ 2 Hydroxy 3 oxopropanoate + H+ + NADH in the cytosol. 2 hydroxy 3 oxopropionate reductase  NAD (EC 1.1.1.60), no gene assigned.
- 2 Glyoxylate + H+ → 2 Hydroxy 3 oxopropanoate + CO2 in the cytosol. Glyoxalate carboligase (EC 4.1.1.47), encoded by k141_6_35.
- 2-Inosose + ATP → ADP + Dihydroxyacetone phosphate + 2 H+ + Malonate semialdehyde in the cytosol. Inositol catabolic reactions  lumped, encoded by k141_120_40 and k141_165_11 and k141_6_35.
- Alpha L Arabinan + 3 H2O → 3 L-Arabinose in the extracellular space. Alpha N arabinofuranosidase, encoded by k141_51_84.
- Beta D glucose 6 phosphate ⇌ Beta D Glucose 1 phosphate in the cytosol. B phosphoglucomutase (EC 5.4.2.6), encoded by k141_166_78.
- FADH2 [cytosol] + 2 H+ [extracellular space] + Menaquinone 7 [cytosol] → FAD [cytosol] + 2 H+ [cytosol] + Menaquinol 7 [cytosol]. Succinate dehydrogenase, encoded by k141_180_127.

Genes: k141_174_26, k141_29_49, k141_6_35, k141_120_40, k141_165_11, k141_51_84, k141_166_78, k141_180_127

Subsystem: Carbohydrates and related molecules